EMBL GEMs Pseudoglutamicibacter albus DNF00011: Arginine and proline metabolism
Organism: Pseudoglutamicibacter albus DNF00011
24 reactions and 22 genes.
The model file names no subsystems; reactions are grouped by the subsystem or pathway that their identifiers have in BiGG, VMH, KEGG or MetaCyc, so a group may be only a fragment of its pathway.

1. Acetylornithine transaminase (ACOTA), EC 2.6.1.11
   N2-Acetyl-L-ornithine + 2-Oxoglutarate <-> N-Acetyl-L-glutamate 5-semialdehyde + L-Glutamate  (cytosol)
   Genes: WP_083285557.1

2. N-acetyl-g-glutamyl-phosphate reductase (AGPR), EC 1.2.1.38
   N-Acetyl-L-glutamate 5-semialdehyde + NADP+ + Phosphate <-> N-Acetyl-L-glutamyl 5-phosphate + H+ + NADPH  (cytosol)
   Genes: WP_035757476.1

3. N-acetylglutamate synthase (ACGS), EC 2.3.1.1
   Acetyl-CoA + L-Glutamate -> N-Acetyl-L-glutamate + CoA + H+  (cytosol)
   Genes: WP_052048623.1 or WP_084590497.1

4. Acetylglutamate kinase (ACGK), EC 2.7.2.8
   N-Acetyl-L-glutamate + ATP -> N-Acetyl-L-glutamyl 5-phosphate + ADP  (cytosol)
   Genes: WP_035757481.1

5. Glutamate 5-kinase (GLU5K), EC 2.7.2.11
   ATP + L-Glutamate -> ADP + L-Glutamate 5-phosphate  (cytosol)
   Genes: WP_052048302.1

6. Glutamate-5-semialdehyde dehydrogenase (G5SD), EC 1.2.1.41
   L-Glutamate 5-phosphate + H+ + NADPH -> L-Glutamate 5-semialdehyde + NADP+ + Phosphate  (cytosol)
   Genes: WP_035755096.1

7. L-glutamate 5-semialdehyde dehydratase (spontaneous) (G5SADs)
   L-Glutamate 5-semialdehyde -> 1-Pyrroline-5-carboxylate + H+ + H2O  (cytosol)
   Genes: none (spontaneous)

8. 1-pyrroline-5-carboxylate dehydrogenase (P5CD), EC 1.5.1.12
   1-Pyrroline-5-carboxylate + 2 H2O + NAD+ -> L-Glutamate + H+ + NADH  (cytosol)
   Genes: WP_035756262.1

9. Pyrroline-5-carboxylate reductase (P5CR), EC 1.5.1.2
   1-Pyrroline-5-carboxylate + 2 H+ + NADPH -> NADP+ + L-Proline  (cytosol)
   Genes: WP_035757840.1

10. Proline dehydrogenase (PROD2), EC 1.5.99.8
   FAD + L-Proline -> 1-Pyrroline-5-carboxylate + FADH2 + H+  (cytosol)
   Genes: WP_035756262.1

11. Pyrroline-5-carboxylate reductase(nadh) (P5CRx), EC 1.5.99.8
   1-Pyrroline-5-carboxylate + 2 H+ + NADH -> NAD+ + L-Proline  (cytosol)
   Genes: WP_035757840.1

12. Glutamate 5 semialdehyde dehydrogenase (G5SD2), EC 1.2.1.41
   L-Glutamate 5-phosphate + H+ + NADH -> L-Glutamate 5-semialdehyde + NAD+ + Phosphate  (cytosol)
   Genes: WP_035755096.1

13. Carbamoyl-phosphate synthase (glutamine-hydrolysing) (CBPS), EC 6.3.5.5
   2 ATP + L-Glutamine + H2O + Bicarbonate -> 2 ADP + Carbamoyl phosphate + L-Glutamate + 2 H+ + Phosphate  (cytosol)
   Genes: WP_035755179.1 or WP_035755181.1

14. Ornithine carbamoyltransferase (OCBT), EC 2.1.3.3
   Carbamoyl phosphate + Ornithine <-> L-Citrulline + H+ + Phosphate  (cytosol)
   Genes: WP_035757463.1

15. Argininosuccinate synthase (ARGSS), EC 6.3.4.5
   L-Aspartate + ATP + L-Citrulline -> AMP + N(omega)-(L-Arginino)succinate + H+ + Diphosphate  (cytosol)
   Genes: WP_035757534.1

16. Argininosuccinate lyase (ARGSL), EC 4.3.2.1
   N(omega)-(L-Arginino)succinate <-> L-Arginine + Fumarate  (cytosol)
   Genes: WP_035757465.1 or WP_035757534.1

17. Arginine decarboxylase (ARGDC), EC 4.1.1.19
   L-Arginine + H+ -> Agmatine + CO2  (cytosol)
   Genes: WP_084590410.1

18. Agmatinase (AGMT), EC 3.5.3.11
   Agmatine + H2O -> Putrescine + Urea  (cytosol)

19. Putrescine Transaminase (PTRCTA), EC 2.6.1.82
   2-Oxoglutarate + Putrescine -> 4-Aminobutanal + L-Glutamate  (cytosol)

20. Aminobutyraldehyde dehydrogenase (ABUTD), EC 1.2.1.3
   4-Aminobutanal + H2O + NAD+ -> 4-Aminobutanoate + 2 H+ + NADH  (cytosol)
   Genes: WP_035756445.1 or WP_035757500.1 or WP_052048432.1

21. 4-aminobutyrate transaminase (ABTA), EC 2.6.1.19
   4-Aminobutanoate + 2-Oxoglutarate -> L-Glutamate + Succinic semialdehyde  (cytosol)
   Genes: WP_035756455.1

22. Succinate-semialdehyde dehydrogenase (NAD) (SSALx), EC 1.2.1.24
   H2O + NAD+ + Succinic semialdehyde -> 2 H+ + NADH + Succinate  (cytosol)
   Genes: WP_035756215.1 or WP_035756445.1 or WP_035756449.1

23. Succinate-semialdehyde dehydrogenase (NADP) (SSALy), EC 1.2.1.79
   H2O + NADP+ + Succinic semialdehyde -> 2 H+ + NADPH + Succinate  (cytosol)
   Genes: WP_035756215.1 or WP_035756445.1 or WP_035756449.1

24. Ornithine transaminase (ORNTA), EC 2.6.1.13
   2-Oxoglutarate + Ornithine -> L-Glutamate + L-Glutamate 5-semialdehyde  (cytosol)
   Genes: WP_083285557.1 or WP_084590364.1